BAI-PWY in an organism or community that the file does not name
Subsystem of MAGs_co_9042 (ParkinsonLab/ChickenGIT_modeling), a genome-scale metabolic model of an organism or community that the file does not name. It holds 4 reactions and 2 genes.

1. BAI3OXO-OXRED-RXN, EC 1.3.1.115
   NAD + 3-dehydrocholoyl-CoA => H+ + NADH + 3-dehydro-delta4-choloyl-CoA  (cytosol)
   Genes: MAGs_co_9042_fna4_12541_14475

2. 3-dehydro-bile acid Δ4,6-reductase, EC 1.3.1.116
   H+ + NADH + 12alpha-Hydroxy-3-oxochola-4,6-dienoate => NAD + 12-alpha-hydroxy-3 oxochol-4-enoate  (cytosol)
   Genes: MAGs_co_9042_fna4_12550_14568

3. 3-oxocholoyl-CoA 4-desaturase, EC 1.3.1.115
   NAD + 3-dehydrochenodeoxycholoyl-CoA <=> H+ + NADH + 7alpha-hydroxy-3-oxochol-4-en-24-oyl-CoA  (cytosol)
   Genes: MAGs_co_9042_fna4_12541_14475

4. 3-dehydro-bile acid Δ4,6-reductase, EC 1.3.1.116
   H+ + NADH + 3-oxochol-4,6-dienoate-c0 => NAD + 3-oxochol-4-en-24-oate-c0  (cytosol)
   Genes: MAGs_co_9042_fna4_12550_14568